One subsystem of Path2Models BMID000000140271, a genome-scale metabolic model of Ferrimonas balearica (strain DSM 9799 / CCM 4581 / PAT): 76 reactions and 78 genes.
The model assigns no subsystems; reactions are grouped by the KEGG pathway of their KEGG reaction, so a group may be only a fragment of its pathway. Arrows are two-way because the pipeline did not curate directions.

1. ATP:UMP phosphotransferase, EC 2.7.4.14, 2.7.4.22, 2.7.4.25, 2.7.4.4
   UDP + ADP <=> ATP + UMP(2-)  (intracellular)
   Genes: pyrH [Fbal_0954] or cmk [Fbal_1939] or MetaCyc_GHY2_999_MONOMER or MetaCyc_GHY2_2005_MONOMER
   KEGG R00158

2. UMP:diphosphate phospho-alpha-D-ribosyltransferase, EC 2.4.2.9
   uracil + 5-phosphoribosyl diphosphate <=> diphosphate(3-) + UMP(2-)  (intracellular)
   Genes: upp [Fbal_1255] or MetaCyc_GHY2_1300_MONOMER
   KEGG R00966

3. Orotidine-5'-phosphate:diphosphate phospho-alpha-D-ribosyl-transferase, EC 2.4.2.10
   orotate + 5-phosphoribosyl diphosphate <=> diphosphate(3-) + orotidine 5'-phosphate(3-)  (intracellular)
   Genes: pyrE [Fbal_0128] or MetaCyc_GHY2_133_MONOMER
   KEGG R01870

4. orotidine-5'-phosphate carboxy-lyase (UMP-forming), EC 4.1.1.23
   H(+) + orotidine 5'-phosphate(3-) <=> CO(2) + UMP(2-)  (intracellular)
   Genes: pyrF [Fbal_1934] or MetaCyc_GHY2_2000_MONOMER
   KEGG R00965

5. ATP:uridine 5'-phosphotransferase, EC 2.7.1.48
   H(+) + ADP + UMP(2-) <=> uridine + ATP  (intracellular)
   Genes: udk [Fbal_1858] or MetaCyc_GHY2_1914_MONOMER
   KEGG R00964

6. UTP:uridine 5'-phosphotransferase, EC 2.7.1.48
   2 H(+) + UDP + UMP(2-) <=> UTP (3-) + uridine  (intracellular)
   Genes: udk [Fbal_1858]
   KEGG R00967

7. GTP:uridine 5'-phosphotransferase, EC 2.7.1.48
   H(+) + uridine + GTP <=> H(+) + GDP(2-) + UMP(2-)  (intracellular)
   Genes: udk [Fbal_1858] or MetaCyc_GHY2_1914_MONOMER
   KEGG R00968

8. GTP:cytidine 5'-phosphotransferase, EC 2.7.1.-, 2.7.1.48
   H(+) + cytidine + GTP <=> H(+) + GDP(2-) + CMP  (intracellular)
   Genes: udk [Fbal_1858]
   KEGG R00517

9. ITP:uridine 5'-phosphotransferase, EC 2.7.1.48
   2 H(+) + UMP(2-) + IDP <=> uridine + ITP(3-)  (intracellular)
   Genes: udk [Fbal_1858]
   KEGG R00970

10. ITP:cytidine 5'-phosphotransferase, EC 2.7.1.48
   2 H(+) + CMP + IDP <=> cytidine + ITP(3-)  (intracellular)
   Genes: udk [Fbal_1858]
   KEGG R00962

11. ATP:cytidine 5'-phosphotransferase, EC 2.7.1.-, 2.7.1.48, 2.7.1.76
   H(+) + CMP + ADP <=> ATP + cytidine  (intracellular)
   Genes: udk [Fbal_1858]
   KEGG R00513

12. UTP:cytidine 5'-phosphotransferase, EC 2.7.1.48
   2 H(+) + UDP + CMP <=> UTP (3-) + cytidine  (intracellular)
   Genes: udk [Fbal_1858]
   KEGG R00516

13. dATP:cytidine 5'-phosphotransferase, EC 2.7.1.48
   H(+) + CMP + dADP <=> dATP + cytidine  (intracellular)
   Genes: udk [Fbal_1858]
   KEGG R01548

14. dGTP:cytidine 5'-phosphotransferase, EC 2.7.1.48
   2 H(+) + CMP + dGDP <=> cytidine + dGTP(3-)  (intracellular)
   Genes: udk [Fbal_1858]
   KEGG R02091

15. dTTP:cytidine 5'-phosphotransferase, EC 2.7.1.48
   2 H(+) + dTDP + CMP <=> cytidine + dTTP(3-)  (intracellular)
   Genes: udk [Fbal_1858]
   KEGG R02096

16. dCTP:cytidine 5'-phosphotransferase, EC 2.7.1.48
   2 H(+) + CMP + dCDP <=> cytidine + dCTP(3-)  (intracellular)
   Genes: udk [Fbal_1858]
   KEGG R02371

17. dUTP:cytidine 5'-phosphotransferase, EC 2.7.1.48
   2 H(+) + CMP + dUDP <=> cytidine + dUTP(3-)  (intracellular)
   Genes: udk [Fbal_1858]
   KEGG R02372

18. Cytidine-5'-monophosphate phosphohydrolase, EC 3.1.3.1, 3.1.3.2, 3.1.3.5
   H2O + CMP <=> cytidine + phosphate  (intracellular)
   Genes: yfbR [Fbal_0710] or surE [Fbal_0850] or yfbR [Fbal_2374]
   KEGG R00511

19. Cytidine aminohydrolase, EC 3.5.4.5
   H(+) + H2O + cytidine <=> NH4(+) + uridine  (intracellular)
   Genes: cdd [Fbal_1401] or MetaCyc_GHY2_1446_MONOMER
   KEGG R01878

20. CTP aminohydrolase, EC 3.5.4.13
   H(+) + H2O + CTP(3-) <=> UTP (3-) + NH4(+)  (intracellular)
   Genes: dcd [Fbal_1859]
   KEGG R00568

21. UTP:ammonia ligase (ADP-forming), EC 6.3.4.2
   2 H(+) + CTP(3-) + ADP + phosphate <=> UTP (3-) + NH4(+) + ATP  (intracellular)
   Genes: FBAL_RS04360 [Fbal_0844]
   KEGG R00571

22. Cytosine aminohydrolase, EC 3.5.4.1
   H(+) + H2O + cytosine <=> NH4(+) + uracil  (intracellular)
   Genes: FBAL_RS11020 [Fbal_2173] or MetaCyc_GHY2_2239_MONOMER
   KEGG R00974

23. dCTP aminohydrolase, EC 3.5.4.13, 3.5.4.14
   H(+) + H2O + dCTP(3-) <=> NH4(+) + dUTP(3-)  (intracellular)
   Genes: dcd [Fbal_1859] or MetaCyc_GHY2_1915_MONOMER
   KEGG R02325

24. dUTP:uridine 5'-phosphotransferase, EC 2.7.1.48
   2 H(+) + dUDP + UMP(2-) <=> uridine + dUTP(3-)  (intracellular)
   Genes: udk [Fbal_1858]
   KEGG R02332

25. 2'-Deoxyuridine 5'-triphosphate:oxydized-thioredoxin 2'-oxidoreductase, EC 1.17.4.2
   thioredoxin disulfide + H2O + dUTP(3-) <=> UTP (3-) + thioredoxin  (intracellular)
   Genes: nrdD [Fbal_1820]
   KEGG R02023

26. 2'-Deoxyuridine 5'-diphosphate:oxidized-thioredoxin 2'-oxidoreductase, EC 1.17.4.1
   thioredoxin + UDP <=> thioredoxin disulfide + H2O + dUDP  (intracellular)
   Genes: nrdA [Fbal_1946] or nrdB [Fbal_1947] or MetaCyc_GHY2_2012_MONOMER or MetaCyc_GHY2_2013_MONOMER
   KEGG R02018

27. ATP:dUDP phosphotransferase, EC 2.7.4.6
   H(+) + ATP + dUDP <=> dUTP(3-) + ADP  (intracellular)
   Genes: ndk [Fbal_2752]
   KEGG R02331

28. dUTP nucleotidohydrolase, EC 3.6.1.19, 3.6.1.23
   H2O + dUTP(3-) <=> H(+) + diphosphate(3-) + dUMP  (intracellular)
   Genes: dut [Fbal_0130] or rdgB [Fbal_2948] or MetaCyc_GHY2_135_MONOMER
   KEGG R02100

29. ATP:dUMP phosphotransferase, EC 2.7.4.14, 2.7.4.22, 2.7.4.25, 2.7.4.4, 2.7.4.9, 2.7.4.-
   dUDP + ADP <=> dUMP + ATP  (intracellular)
   Genes: tmk [Fbal_1862]
   KEGG R02098

30. ATP:deoxyuridine 5'-phosphotransferase, EC 2.7.1.21, 2.7.1.76
   H(+) + dUMP + ADP <=> ATP + 2'-deoxyuridine  (intracellular)
   Genes: FBAL_RS05090 [Fbal_0983] or MetaCyc_GHY2_1028_MONOMER
   KEGG R02099

31. Deoxycytidine aminohydrolase, EC 3.5.4.14, 3.5.4.5
   H(+) + H2O + 2'-deoxycytidine <=> NH4(+) + 2'-deoxyuridine  (intracellular)
   Genes: cdd [Fbal_1401] or MetaCyc_GHY2_1446_MONOMER
   KEGG R02485

32. deoxyuridine:orthophosphate 2-deoxy-D-ribosyltransferase, EC 2.4.2.1, 2.4.2.2, 2.4.2.23, 2.4.2.4
   2'-deoxyuridine + phosphate <=> uracil + 2-deoxy-alpha-D-ribose 1-phosphate(2-)  (intracellular)
   Genes: deoD [Fbal_2102] or deoD [Fbal_2854] or deoA [Fbal_2856] or MetaCyc_GHY2_2983_MONOMER
   KEGG R02484

33. thymidine:phosphate deoxy-alpha-D-ribosyltransferase, EC 2.4.2.2, 2.4.2.4
   thymidine + phosphate <=> thymine + 2-deoxy-alpha-D-ribose 1-phosphate(2-)  (intracellular)
   Genes: deoA [Fbal_2856] or MetaCyc_GHY2_2983_MONOMER
   KEGG R01570

34. 5-Methylcytosine aminohydrolase, EC 3.5.4.1
   H(+) + H2O + 5-methylcytosine <=> NH4(+) + thymine  (intracellular)
   Genes: FBAL_RS11020 [Fbal_2173]
   KEGG R01411

35. Uridine:phosphate alpha-D-ribosyltransferase, EC 2.4.2.2, 2.4.2.3
   uridine + phosphate <=> uracil + alpha-D-ribose 1-phosphate(2-)  (intracellular)
   Genes: FBAL_RS02820 [Fbal_0543] or udp [Fbal_3313] or MetaCyc_GHY2_3451_MONOMER
   KEGG R01876

36. uracil hydro-lyase (adding D-ribose 5-phosphate;pseudouridine-5'-phosphate-forming), EC 3.2.-.-, 4.2.1.70
   H2O + pseudouridine 5'-phosphate(2-) <=> uracil + D-ribose 5-phosphate  (intracellular)
   Genes: FBAL_RS02000 [Fbal_0380] or MetaCyc_GHY2_2730_MONOMER or MetaCyc_GHY2_2999_MONOMER
   KEGG R01055

37. 5,10-Methylenetetrahydrofolate:dUMP C-methyltransferase, EC 2.1.1.45
   (6R)-5,10-methylenetetrahydrofolate + dUMP <=> dTMP + dihydrofolate(2-)  (intracellular)
   Genes: FBAL_RS03695 [Fbal_0717] or MetaCyc_GHY2_751_MONOMER
   KEGG R02101

38. ATP:dTMP phosphotransferase, EC 2.7.4.12, 2.7.4.9
   dTDP + ADP <=> dTMP + ATP  (intracellular)
   Genes: tmk [Fbal_1862] or MetaCyc_GHY2_1918_MONOMER
   KEGG R02094

39. Thymidylate 5'-phosphohydrolase, EC 3.1.3.35, 3.1.3.5
   H2O + dTMP <=> thymidine + phosphate  (intracellular)
   Genes: yfbR [Fbal_0710] or surE [Fbal_0850] or yfbR [Fbal_2374]
   KEGG R01569

40. ATP:thymidine 5'-phosphotransferase, EC 2.7.1.21
   H(+) + dTMP + ADP <=> ATP + thymidine  (intracellular)
   Genes: FBAL_RS05090 [Fbal_0983] or MetaCyc_GHY2_1028_MONOMER
   KEGG R01567

41. UTP:RNA uridylyltransferase, EC 2.7.7.48, 2.7.7.52, 2.7.7.6
   diphosphate(3-) + A 3'-phosphopolynucleotide <=> UTP (3-) + A 3'-phosphopolynucleotide  (intracellular)
   Genes: rpoZ [Fbal_0111] or rpoB [Fbal_0251] or rpoC [Fbal_0252] or FBAL_RS01540 [Fbal_0294]
   KEGG R00443

42. polyribonucleotide:phosphate uridylyltransferase, EC 2.7.7.8
   UDP + A 3'-phosphopolynucleotide <=> A 3'-phosphopolynucleotide + phosphate  (intracellular)
   Genes: pnp [Fbal_2870]
   KEGG R00438

43. CTP:RNA cytidylyltransferase (DNA-directed), EC 2.7.7.48, 2.7.7.6
   A 3'-phosphopolynucleotide + CTP(3-) <=> diphosphate(3-) + A 3'-phosphopolynucleotide  (intracellular)
   Genes: rpoZ [Fbal_0111] or rpoB [Fbal_0251] or rpoC [Fbal_0252] or FBAL_RS01540 [Fbal_0294]
   KEGG R00442

44. polyribonucleotide:phosphate cytidylyltransferase, EC 2.7.7.8
   CDP + A 3'-phosphopolynucleotide <=> A 3'-phosphopolynucleotide + phosphate  (intracellular)
   Genes: pnp [Fbal_2870]
   KEGG R00440

45. Deoxycytidine triphosphate:DNA deoxynucleotidyltransferase (DNA-directed), EC 2.7.7.7
   diphosphate(3-) + DNA <=> dCTP(3-) + DNA  (intracellular)
   Genes: dnaN [Fbal_0002] or holA [Fbal_0823] or dnaE [Fbal_0967] or dnaX [Fbal_1181] or dnaQ [Fbal_1469] or FBAL_RS08965 [Fbal_1773] or holB [Fbal_1863] or FBAL_RS12295 [Fbal_2407] or FBAL_RS16675 [Fbal_3257] or polA [Fbal_3739]
   KEGG R00377

46. dCTP:uridine 5'-phosphotransferase, EC 2.7.1.48
   2 H(+) + dCDP + UMP(2-) <=> uridine + dCTP(3-)  (intracellular)
   Genes: udk [Fbal_1858]
   KEGG R02327

47. 2'-Deoxyuridine 5'-triphosphate:oxydized-thioredoxin 2'-oxidoreductase, EC 1.17.4.2
   thioredoxin + CTP(3-) <=> thioredoxin disulfide + H2O + dCTP(3-)  (intracellular)
   Genes: nrdD [Fbal_1820]
   KEGG R02022

48. ATP:dCDP phosphotransferase, EC 2.7.4.6
   H(+) + ATP + dCDP <=> dCTP(3-) + ADP  (intracellular)
   Genes: ndk [Fbal_2752] or MetaCyc_GHY2_2872_MONOMER
   KEGG R02326

49. NADPH:oxidized-thioredoxin oxidoreductase, EC 1.6.4.5, 1.8.1.9
   H(+) + thioredoxin disulfide + NADPH <=> thioredoxin + NADP(+)  (intracellular)
   Genes: trxB [Fbal_1980] or MetaCyc_GHY2_2046_MONOMER
   KEGG R02016

50. 2'-Deoxycytidine diphosphate:oxidized-thioredoxin 2'-oxidoreductase, EC 1.17.4.1
   thioredoxin + CDP <=> thioredoxin disulfide + H2O + dCDP  (intracellular)
   Genes: nrdA [Fbal_1946] or nrdB [Fbal_1947]
   KEGG R02024

51. ATP:dCMP phosphotransferase, EC 2.7.4.14, 2.7.4.25, 2.7.4.-
   dCDP + ADP <=> dCMP(2-) + ATP  (intracellular)
   Genes: cmk [Fbal_1939] or MetaCyc_GHY2_2005_MONOMER
   KEGG R01665

52. 2'-Deoxycytidine 5'-monophosphate phosphohydrolase, EC 3.1.3.-, 3.1.3.5
   H2O + dCMP(2-) <=> 2'-deoxycytidine + phosphate  (intracellular)
   Genes: yfbR [Fbal_0710] or surE [Fbal_0850] or yfbR [Fbal_2374]
   KEGG R01664

53. dCDP nucleotidohydrolase, EC 3.6.1.12, 3.6.1.15, 3.6.1.19, 3.6.1.6, 3.6.1.9
   H2O + dCDP <=> H(+) + dCMP(2-) + phosphate  (intracellular)
   Genes: cmk [Fbal_1939]
   KEGG R01667

54. dATP:uridine 5'-phosphotransferase, EC 2.7.1.48
   H(+) + dADP + UMP(2-) <=> dATP + uridine  (intracellular)
   Genes: udk [Fbal_1858]
   KEGG R01549

55. dGTP:uridine 5'-phosphotransferase, EC 2.7.1.48
   2 H(+) + dGDP + UMP(2-) <=> uridine + dGTP(3-)  (intracellular)
   Genes: udk [Fbal_1858]
   KEGG R01880

56. dTTP:uridine 5'-phosphotransferase, EC 2.7.1.48
   2 H(+) + dTDP + UMP(2-) <=> uridine + dTTP(3-)  (intracellular)
   Genes: udk [Fbal_1858]
   KEGG R02097

57. deoxythymidine triphosphate:DNA deoxynucleotidyltransferase (DNA-directed), EC 2.7.7.7
   diphosphate(3-) + DNA <=> dTTP(3-) + DNA  (intracellular)
   Genes: dnaN [Fbal_0002] or holA [Fbal_0823] or dnaE [Fbal_0967] or dnaX [Fbal_1181] or dnaQ [Fbal_1469] or FBAL_RS08965 [Fbal_1773] or holB [Fbal_1863] or FBAL_RS12295 [Fbal_2407] or FBAL_RS16675 [Fbal_3257] or polA [Fbal_3739]
   KEGG R00378

58. ATP:dTDP phosphotransferase, EC 2.7.4.6
   H(+) + dTDP + ATP <=> dTTP(3-) + ADP  (intracellular)
   Genes: ndk [Fbal_2752] or MetaCyc_GHY2_2872_MONOMER
   KEGG R02093

59. Uridine 5'-monophosphate phosphohydrolase, EC 3.1.3.1, 3.1.3.2, 3.1.3.25, 3.1.3.31, 3.1.3.5, 3.1.4.16
   H2O + UMP(2-) <=> uridine + phosphate  (intracellular)
   Genes: yfbR [Fbal_0710] or surE [Fbal_0850] or yfbR [Fbal_2374]
   KEGG R00963

60. Uridine triphosphate pyrophosphohydrolase, EC 3.1.3.31, 3.1.4.1, 3.6.1.19, 3.6.1.23, 3.6.1.8, 3.6.1.9
   H(+) + diphosphate(3-) + UMP(2-) <=> UTP (3-) + H2O  (intracellular)
   Genes: mazG [Fbal_0843] or rdgB [Fbal_2948]
   KEGG R00662

61. ATP:UDP phosphotransferase, EC 2.7.4.6
   H(+) + UDP + ATP <=> UTP (3-) + ADP  (intracellular)
   Genes: ndk [Fbal_2752] or MetaCyc_GHY2_2872_MONOMER
   KEGG R00156

62. UTP:L-glutamine amido-ligase (ADP-forming), EC 6.3.4.2
   2 H(+) + CTP(3-) + ADP + L-glutamate + phosphate <=> UTP (3-) + H2O + ATP + L-glutamine zwitterion  (intracellular)
   Genes: FBAL_RS04360 [Fbal_0844] or MetaCyc_GHY2_882_MONOMER
   KEGG R00573

63. hydrogen-carbonate:L-glutamine amido-ligase (ADP-forming, carbamate-phosphorylating), EC 6.3.5.5
   H2O + 2 ATP + L-glutamine zwitterion + bicarbonate <=> 2 H(+) + carbamoyl phosphate(2-) + 2 ADP + L-glutamate + phosphate  (intracellular)
   Genes: carB [Fbal_2884] or carA [Fbal_2885] or MetaCyc_GHY2_3013_MONOMER or MetaCyc_GHY2_3014_MONOMER
   KEGG R00575

64. carbamoyl-phosphate:L-aspartate carbamoyltransferase, EC 2.1.3.2
   H(+) + N-carbamoyl-L-aspartate(2-) + phosphate <=> carbamoyl phosphate(2-) + L-aspartate(1-)  (intracellular)
   Genes: pyrB [Fbal_3108] or pyrI [Fbal_3109] or MetaCyc_GHY2_3242_MONOMER or MetaCyc_GHY2_3241_MONOMER
   KEGG R01397

65. CTP diphosphohydrolase (diphosphate-forming), EC 3.6.1.-, 3.6.1.19, 3.6.1.8
   H2O + CTP(3-) <=> H(+) + diphosphate(3-) + CMP  (intracellular)
   Genes: mazG [Fbal_0843]
   KEGG R00515

66. UDP-glucose glucophosphohydrolase, EC 3.6.1.45, 3.6.1.8, 3.6.1.9
   H2O + UDP-D-glucose(2-) <=> 2 H(+) + UMP(2-) + alpha-D-glucose 1-phosphate(2-)  (intracellular)
   Genes: mazG [Fbal_0843]
   KEGG R00287

67. (S)-dihydroorotate:fumarate oxidoreductase, EC 1.3.98.1
   orotate + succinate(2-) <=> (S)-dihydroorotate + fumarate(2-)  (intracellular)
   Genes: pyrD [Fbal_1884] or MetaCyc_GHY2_1940_MONOMER
   KEGG R01867

68. (S)-dihydroorotate amidohydrolase, EC 3.5.2.3
   H2O + (S)-dihydroorotate <=> H(+) + N-carbamoyl-L-aspartate(2-)  (intracellular)
   Genes: FBAL_RS08210 [Fbal_1619] or MetaCyc_GHY2_3013_MONOMER
   KEGG R01993

69. (S)-dihydroorotate:quinone oxidoreductase, EC 1.3.5.2
   orotate + a quinol <=> a quinone + (S)-dihydroorotate  (intracellular)
   Genes: pyrD [Fbal_1884]
   KEGG R01868

70. (S)-dihydroorotate:NAD+ oxidoreductase, EC 1.3.1.14, 1.3.3.2, 1.3.99.11
   H(+) + NADH(2-) + orotate <=> (S)-dihydroorotate + NAD(+)  (intracellular)
   Genes: pyrD [Fbal_1884]
   KEGG R01869

71. ATP:pseudouridine 5'-phosphotransferase, EC 2.7.1.83
   H(+) + pseudouridine 5'-phosphate(2-) + ADP <=> ATP + pseudouridine  (intracellular)
   Genes: FBAL_RS01995 [Fbal_0379]
   KEGG R03315

72. 2',3'-Cyclic UMP 3'-nucleotidohydrolase, EC 3.1.4.16
   H2O + 2',3'-cyclic UMP <=> H(+) + 3'-UMP  (intracellular)
   Genes: FBAL_RS06850 [Fbal_1345]
   KEGG R03538

73. 2',3'-Cyclic CMP 3'-nucleotidohydrolase, EC 3.1.4.16
   H2O + 2',3'-cyclic CMP <=> H(+) + 3'-CMP  (intracellular)
   Genes: FBAL_RS06850 [Fbal_1345]
   KEGG R03929

74. ATP:CDP phosphotransferase, EC 2.7.4.3, 2.7.4.6
   H(+) + CDP + ATP <=> CTP(3-) + ADP  (intracellular)
   Genes: ndk [Fbal_2752] or MetaCyc_GHY2_2872_MONOMER
   KEGG R00570

75. CTP phosphohydrolase, EC 3.1.3.2, 3.1.3.8, 3.1.4.16, 3.1.4.37, 3.6.1.15, 3.6.1.28, 3.6.1.3, 3.6.1.5, 3.6.1.6, 3.6.1.9, 3.6.3.44, 3.6.4.1, 3.6.4.12, 3.6.4.13, 3.6.4.2, 3.6.4.8, 3.6.4.9
   H2O + CTP(3-) <=> H(+) + CDP + phosphate  (intracellular)
   KEGG R00569

76. ATP:CMP phosphotransferase, EC 2.7.4.14, 2.7.4.25, 2.7.4.3
   CDP + ADP <=> ATP + CMP  (intracellular)
   Genes: cmk [Fbal_1939] or MetaCyc_GHY2_2005_MONOMER
   KEGG R00512

Genes: nrdA, nrdB, MetaCyc_GHY2_2012_MONOMER, MetaCyc_GHY2_2013_MONOMER, pyrH, cmk, MetaCyc_GHY2_999_MONOMER, MetaCyc_GHY2_2005_MONOMER, carB, carA, MetaCyc_GHY2_3013_MONOMER, MetaCyc_GHY2_3014_MONOMER, pyrB, pyrI, MetaCyc_GHY2_3242_MONOMER, MetaCyc_GHY2_3241_MONOMER, FBAL_RS08210, pyrD, MetaCyc_GHY2_1940_MONOMER, pyrE, MetaCyc_GHY2_133_MONOMER, pnp, rpoZ, rpoB, rpoC, FBAL_RS01540, ndk, MetaCyc_GHY2_2872_MONOMER, dcd, FBAL_RS04360, MetaCyc_GHY2_882_MONOMER, upp, MetaCyc_GHY2_1300_MONOMER, udk, MetaCyc_GHY2_1914_MONOMER, yfbR, surE, FBAL_RS02820, udp, MetaCyc_GHY2_3451_MONOMER, cdd, MetaCyc_GHY2_1446_MONOMER, FBAL_RS11020, MetaCyc_GHY2_2239_MONOMER, trxB, MetaCyc_GHY2_2046_MONOMER, nrdD, MetaCyc_GHY2_1915_MONOMER, dnaN, holA, dnaE, dnaX, dnaQ, FBAL_RS08965, holB, FBAL_RS12295, FBAL_RS16675, polA, dut, rdgB, MetaCyc_GHY2_135_MONOMER, tmk, FBAL_RS05090, MetaCyc_GHY2_1028_MONOMER, deoD, deoA, MetaCyc_GHY2_2983_MONOMER, FBAL_RS03695, MetaCyc_GHY2_751_MONOMER, MetaCyc_GHY2_1918_MONOMER, FBAL_RS01995, pyrF, MetaCyc_GHY2_2000_MONOMER, mazG, FBAL_RS06850, FBAL_RS02000, MetaCyc_GHY2_2730_MONOMER, MetaCyc_GHY2_2999_MONOMER

Subsystem: Pyrimidine metabolism